De Novo Triacylglycerol Biosynthesis TG(16:1(9Z)/18:1(11Z)/22:0) (SMP0065535, PW066545)

Organism: Mus musculus
Category: Metabolite Pathway / Metabolic

Summary
A triglyceride (TG, triacylglycerol, TAG, or triacylglyceride) is an ester derived from glycerol and three fatty acids. Triglycerides are the main constituents of body fat in humans and other animals, as well as vegetable fat. They are also present in the blood to enable the bidirectional transference of adipose fat and blood glucose from the liver, and are a major component of human skin oils (Wikipedia). De novo biosynthesis of triglycerides is also known as the phosphatidic acid pathway, and it is mainly associated with the liver and adipose tissue. All membrane-localized enzymes are coloured dark green in the image. First, dihydroxyacetone phosphate (or glycerone phosphate) from glycolysis is used by the cytosolic enzyme glycerol-3-phosphate dehydrogenase [NAD(+)] to synthesize sn-glycerol 3-phosphate. Second, the mitochondrial outer membrane enzyme glycerol-3-phosphate acyltransferase esterifies an acyl-group to the sn-1 position of sn-glycerol 3-phosphate to form 1-acyl-sn-glycerol 3-phosphate (lysophosphatidic acid or LPA). The next three steps are localized to the endoplasmic reticulum membrane. The enzyme 1-acyl-sn-glycerol-3-phosphate acyltransferase converts LPA into phosphatidic acid (1,2-diacyl-sn-glycerol 3-phosphate) by esterifying an acyl-group to the sn-2 position of the glycerol backbone. Next, magnesium-dependent phosphatidate phosphatase catalyzes the conversion of phosphatidic acid into diacylglycerol. Last, the enzyme diacylglycerol O-acyltransferase synthesizes triacylglycerol from diacylglycerol and a fatty acyl-CoA.

Reactions
1. NADH + Dihydroxyacetone phosphate + Hydrogen Ion => NAD + Glycerol 3-phosphate; catalyst: Glycerol-3-phosphate dehydrogenase [NAD(+)], cytoplasmic (Gpd1)
2. Palmitoleyl-CoA + Glycerol 3-phosphate => Coenzyme A + LPA(16:1(9Z)/0:0); catalyst: Glycerol-3-phosphate acyltransferase 1, mitochondrial (Gpam)
3. Transport: LPA(16:1(9Z)/0:0) [Mitochondrial Outer Membrane] => LPA(16:1(9Z)/0:0) [Endoplasmic Reticulum Membrane]
4. LPA(16:1(9Z)/0:0) + cis-Vaccenoyl-CoA => Coenzyme A + PA(16:1(9Z)/18:1(11Z)); catalyst: 1-acyl-sn-glycerol-3-phosphate acyltransferase beta (Agpat2)
5. PA(16:1(9Z)/18:1(11Z)) + Water => DG(16:1(9Z)/18:1(11Z)/0:0) + Phosphate; catalyst: Phosphatidate phosphatase LPIN1 (Lpin1)
6. DG(16:1(9Z)/18:1(11Z)/0:0) + Docosanoyl-CoA => Coenzyme A + TG(16:1(9Z)/18:1(11Z)/22:0); catalyst: Diacylglycerol O-acyltransferase 1 (Dgat1)

Linked pathways
Glycolysis via Dihydroxyacetone phosphate

Proteins
Diacylglycerol O-acyltransferase 1 (Dgat1, Q9Z2A7); Glycerol-3-phosphate acyltransferase 1, mitochondrial (Gpam, Q61586); Phosphatidate phosphatase LPIN1 (Lpin1, Q91ZP3); 1-acyl-sn-glycerol-3-phosphate acyltransferase beta (Agpat2, Q8K3K7); Glycerol-3-phosphate dehydrogenase [NAD(+)], cytoplasmic (Gpd1, P13707)

Metabolites
Coenzyme A; DG(16:1(9Z)/18:1(11Z)/0:0); Dihydroxyacetone phosphate; Docosanoyl-CoA; Glycerol 3-phosphate; Hydrogen Ion; LPA(16:1(9Z)/0:0); NAD; NADH; PA(16:1(9Z)/18:1(11Z)); Palmitoleyl-CoA; Phosphate; TG(16:1(9Z)/18:1(11Z)/22:0); Water; cis-Vaccenoyl-CoA

References
PMID 8944226, PMID 3027100, PMID 3755721, PMID 3015943, PMID 11792863, PMID 11138012, PMID 16141072